ecModel_batch (SysBioChalmers/EnzymeConstrained_humanModels): C5-branched dibasic acid metabolism
Organism: Homo sapiens
24 reactions and 3 genes.

1. (arm) (arm_HMR_8662)
   CoA + GTP + itaconate -> pmet_HMR_8662  (mitochondria)
   Genes: (SUCLG1 and SUCLG2) or (SUCLA2 and SUCLG1)

2. (No1) (HMR_8662No1)
   pmet_HMR_8662 [mitochondria] + 1.6947e-05 prot_P53597 [extracellular] + 1.6947e-05 prot_Q96I99 [extracellular] -> GDP [mitochondria] + itaconyl-CoA [mitochondria] + Pi [mitochondria]
   Genes: SUCLG1 and SUCLG2

3. (arm) (arm_HMR_8663)
   ADP + itaconyl-CoA + Pi -> pmet_HMR_8663  (mitochondria)
   Genes: (SUCLG1 and SUCLG2) or (SUCLA2 and SUCLG1)

4. (No1) (HMR_8663No1)
   1.6947e-05 prot_P53597 [extracellular] + 1.6947e-05 prot_Q96I99 [extracellular] + pmet_HMR_8663 [mitochondria] -> ATP [mitochondria] + CoA [mitochondria] + itaconate [mitochondria]
   Genes: SUCLG1 and SUCLG2

5. (reversible) (arm) (arm_HMR_8663_REV)
   ATP + CoA + itaconate -> pmet_HMR_8663_REV  (mitochondria)
   Genes: (SUCLG1 and SUCLG2) or (SUCLA2 and SUCLG1)

6. (reversible) (No1) (HMR_8663_REVNo1)
   1.6947e-05 prot_P53597 [extracellular] + 1.6947e-05 prot_Q96I99 [extracellular] + pmet_HMR_8663_REV [mitochondria] -> ADP [mitochondria] + itaconyl-CoA [mitochondria] + Pi [mitochondria]
   Genes: SUCLG1 and SUCLG2

7. (reversible) (arm) (arm_HMR_8662_REV)
   GDP + itaconyl-CoA + Pi -> pmet_HMR_8662_REV  (mitochondria)
   Genes: (SUCLG1 and SUCLG2) or (SUCLA2 and SUCLG1)

8. (reversible) (No1) (HMR_8662_REVNo1)
   1.6947e-05 prot_P53597 [extracellular] + 1.6947e-05 prot_Q96I99 [extracellular] + pmet_HMR_8662_REV [mitochondria] -> CoA [mitochondria] + GTP [mitochondria] + itaconate [mitochondria]
   Genes: SUCLG1 and SUCLG2

9. (reversible) (No2) (HMR_8662_REVNo2)
   9.9206e-07 prot_P53597 [extracellular] + 9.9206e-07 prot_Q9P2R7 [extracellular] + pmet_HMR_8662_REV [mitochondria] -> CoA [mitochondria] + GTP [mitochondria] + itaconate [mitochondria]
   Genes: SUCLA2 and SUCLG1

10. (reversible) (No2) (HMR_8663_REVNo2)
   4.7241e-06 prot_P53597 [extracellular] + 4.7241e-06 prot_Q9P2R7 [extracellular] + pmet_HMR_8663_REV [mitochondria] -> ADP [mitochondria] + itaconyl-CoA [mitochondria] + Pi [mitochondria]
   Genes: SUCLA2 and SUCLG1

11. (No2) (HMR_8663No2)
   1.2626e-05 prot_P53597 [extracellular] + 1.2626e-05 prot_Q9P2R7 [extracellular] + pmet_HMR_8663 [mitochondria] -> ATP [mitochondria] + CoA [mitochondria] + itaconate [mitochondria]
   Genes: SUCLA2 and SUCLG1

12. (No2) (HMR_8662No2)
   pmet_HMR_8662 [mitochondria] + 6.8927e-06 prot_P53597 [extracellular] + 6.8927e-06 prot_Q9P2R7 [extracellular] -> GDP [mitochondria] + itaconyl-CoA [mitochondria] + Pi [mitochondria]
   Genes: SUCLA2 and SUCLG1

13. (arm) (arm_HMR_8667)
   ADP + mesaconyl-CoA + Pi -> pmet_HMR_8667  (mitochondria)
   Genes: (SUCLG1 and SUCLG2) or (SUCLA2 and SUCLG1)

14. (No1) (HMR_8667No1)
   1.6947e-05 prot_P53597 [extracellular] + 1.6947e-05 prot_Q96I99 [extracellular] + pmet_HMR_8667 [mitochondria] -> ATP [mitochondria] + CoA [mitochondria] + mesaconate [mitochondria]
   Genes: SUCLG1 and SUCLG2

15. (arm) (arm_HMR_8668)
   CoA + GTP + mesaconate -> pmet_HMR_8668  (mitochondria)
   Genes: (SUCLG1 and SUCLG2) or (SUCLA2 and SUCLG1)

16. (No1) (HMR_8668No1)
   1.6947e-05 prot_P53597 [extracellular] + 1.6947e-05 prot_Q96I99 [extracellular] + pmet_HMR_8668 [mitochondria] -> GDP [mitochondria] + mesaconyl-CoA [mitochondria] + Pi [mitochondria]
   Genes: SUCLG1 and SUCLG2

17. (reversible) (arm) (arm_HMR_8668_REV)
   GDP + mesaconyl-CoA + Pi -> pmet_HMR_8668_REV  (mitochondria)
   Genes: (SUCLG1 and SUCLG2) or (SUCLA2 and SUCLG1)

18. (reversible) (No1) (HMR_8668_REVNo1)
   1.6947e-05 prot_P53597 [extracellular] + 1.6947e-05 prot_Q96I99 [extracellular] + pmet_HMR_8668_REV [mitochondria] -> CoA [mitochondria] + GTP [mitochondria] + mesaconate [mitochondria]
   Genes: SUCLG1 and SUCLG2

19. (reversible) (arm) (arm_HMR_8667_REV)
   ATP + CoA + mesaconate -> pmet_HMR_8667_REV  (mitochondria)
   Genes: (SUCLG1 and SUCLG2) or (SUCLA2 and SUCLG1)

20. (reversible) (No1) (HMR_8667_REVNo1)
   1.6947e-05 prot_P53597 [extracellular] + 1.6947e-05 prot_Q96I99 [extracellular] + pmet_HMR_8667_REV [mitochondria] -> ADP [mitochondria] + mesaconyl-CoA [mitochondria] + Pi [mitochondria]
   Genes: SUCLG1 and SUCLG2

21. (reversible) (No2) (HMR_8667_REVNo2)
   4.7241e-06 prot_P53597 [extracellular] + 4.7241e-06 prot_Q9P2R7 [extracellular] + pmet_HMR_8667_REV [mitochondria] -> ADP [mitochondria] + mesaconyl-CoA [mitochondria] + Pi [mitochondria]
   Genes: SUCLA2 and SUCLG1

22. (reversible) (No2) (HMR_8668_REVNo2)
   9.9206e-07 prot_P53597 [extracellular] + 9.9206e-07 prot_Q9P2R7 [extracellular] + pmet_HMR_8668_REV [mitochondria] -> CoA [mitochondria] + GTP [mitochondria] + mesaconate [mitochondria]
   Genes: SUCLA2 and SUCLG1

23. (No2) (HMR_8668No2)
   6.8927e-06 prot_P53597 [extracellular] + 6.8927e-06 prot_Q9P2R7 [extracellular] + pmet_HMR_8668 [mitochondria] -> GDP [mitochondria] + mesaconyl-CoA [mitochondria] + Pi [mitochondria]
   Genes: SUCLA2 and SUCLG1

24. (No2) (HMR_8667No2)
   1.2626e-05 prot_P53597 [extracellular] + 1.2626e-05 prot_Q9P2R7 [extracellular] + pmet_HMR_8667 [mitochondria] -> ATP [mitochondria] + CoA [mitochondria] + mesaconate [mitochondria]
   Genes: SUCLA2 and SUCLG1